Fructose and mannose metabolism in Rhodococcus equi NBRC 101255
Subsystem of AGORA2 Rhodococcus equi NBRC 101255, a genome-scale metabolic model of Rhodococcus equi NBRC 101255, version 2.01. It holds 10 reactions and 10 genes.

reaction | equation | compartment | EC | gene rule | PMID
Fucokinase | ATP + L-fucose => ADP + L-Fucose 1-phosphate + proton | cytosol | 2.7.1.52 | g.208134.CDS.1991 | -
Phosphomannomutase | D-Mannose 1-phosphate <=> D-Mannose 6-phosphate | cytosol | 5.4.2.8 | g.208134.CDS.3693 or g.208134.CDS.3856 | -
Mannose-6-Phosphate Isomerase | D-Mannose 6-phosphate <=> D-Fructose 6-phosphate | cytosol | 5.3.1.8 | g.208134.CDS.3581 | -
D-Fructose-6-phosphate D-erythrose-4-phosphate-lyase | D-Fructose 6-phosphate + hydrogenphosphate => Acetyl phosphate + D-Erythrose 4-phosphate + Water | cytosol | 4.1.2.22 | g.208134.CDS.2029 | -
Rhamnulose-1-phosphate aldolase | L-Rhamnulose 1-phosphate <=> Dihydroxyacetone phosphate + (S)-lactaldehyde | cytosol | 4.1.2.19 | g.208134.CDS.2029 | -
D-Fructose 1-Phosphate D-Glyceraldehyde-3-Phosphate-Lyase | D-Fructose 1-phosphate <=> Dihydroxyacetone phosphate + D-Glyceraldehyde | cytosol | 4.1.2.13 | g.208134.CDS.4814 | -
Triokinase | ATP + D-Glyceraldehyde => ADP + Glyceraldehyde 3-phosphate + proton | cytosol | 2.7.1.28 | g.208134.CDS.2329 | -
xylose isomerase | D-glucose <=> D-Fructose | cytosol | 5.3.1.5 | g.208134.CDS.1197 | -
Hexokinase (D-Fructose:ATP) | ATP + D-Fructose => ADP + D-Fructose 6-phosphate + proton | cytosol | 2.7.1.1, 2.7.1.4 | g.208134.CDS.1987 | -
Ketohexokinase | ATP + D-Fructose => ADP + D-Fructose 1-phosphate + proton | cytosol | 2.7.1.3 | g.208134.CDS.1103 | -